# Microbial metabolism in diverse environments - Enterobacter sp. HNDS-6 (part 1 of 2)
KEGG pathway enth01120
Organism: Enterobacter sp. HNDS-6 (Prokaryotes > Bacteria > Enterobacteria > Enterobacter)
Derived from the reference map by orthology, which does not show that the pathway is active here.
Only part of this genome's gene assignments is listed here.
Class: Pathway map

Pentose phosphate pathway, non-oxidative phase, fructose-6P => ribose-5P (module M00007, complete in this genome):
1) D-Fructose 6-phosphate + D-Glyceraldehyde 3-phosphate <=> D-Erythrose 4-phosphate + D-Xylulose 5-phosphate (R01067, EC 2.2.1.1). Catalysed by transketolase: tkt (ABFI50_03100), tkt (ABFI50_05160).
2) D-Erythrose 4-phosphate + D-Fructose 6-phosphate <=> Sedoheptulose 7-phosphate + D-Glyceraldehyde 3-phosphate. Sedoheptulose 7-phosphate + D-Glyceraldehyde 3-phosphate <=> D-Erythrose 4-phosphate + D-Fructose 6-phosphate (R08575, EC 2.2.1.2). Catalysed by transaldolase: tal (ABFI50_03095), tal (ABFI50_12445).
3) Sedoheptulose 7-phosphate + D-Glyceraldehyde 3-phosphate <=> D-Ribose 5-phosphate + D-Xylulose 5-phosphate (R01641, EC 2.2.1.1). Catalysed by transketolase: tkt.
4) D-Xylulose 5-phosphate <=> D-Ribulose 5-phosphate. Reaction R01529.
5) D-Ribulose 5-phosphate <=> D-Ribose 5-phosphate. D-Ribose 5-phosphate <=> D-Ribulose 5-phosphate (R01056, EC 5.3.1.6). Catalysed by ribose 5-phosphate isomerase A: rpiA (ABFI50_05120).

Assimilatory sulfate reduction, sulfate => H2S (module M00176, complete in this genome):
1) Sulfate <=> Adenylyl sulfate. ATP + Sulfate <=> Diphosphate + Adenylyl sulfate (R00529, EC 2.7.7.4). Catalysed by sulfate adenylyltransferase subunit 1: cysN (ABFI50_04540); sulfate adenylyltransferase subunit 2: cysD (ABFI50_04545).
2) Adenylyl sulfate <=> 3'-Phosphoadenylyl sulfate. ATP + Adenylyl sulfate <=> ADP + 3'-Phosphoadenylyl sulfate (R00509, EC 2.7.1.25). Catalysed by adenylylsulfate kinase: cysC (ABFI50_04535).
3) 3'-Phosphoadenylyl sulfate <=> Sulfite. Thioredoxin + 3'-Phosphoadenylyl sulfate <=> Thioredoxin disulfide + Sulfite + Adenosine 3',5'-bisphosphate (R02021, EC 1.8.4.8). Catalysed by phosphoadenosine phosphosulfate reductase: cysH (ABFI50_04560).
4) Sulfite <=> Hydrogen sulfide. Hydrogen sulfide + 3 NADP+ + 3 H2O <=> Sulfite + 3 NADPH + 3 H+ (R00858, EC 1.8.1.2). Catalysed by sulfite reductase (NADPH) flavoprotein alpha-component: cysJ (ABFI50_04570); sulfite reductase (NADPH) hemoprotein beta-component: cysI (ABFI50_04565).

Entner-Doudoroff pathway, glucose-6P => glyceraldehyde-3P + pyruvate (module M00008, complete in this genome):
1) beta-D-Glucose 6-phosphate <=> D-Glucono-1,5-lactone 6-phosphate. beta-D-Glucose 6-phosphate + NADP+ <=> D-Glucono-1,5-lactone 6-phosphate + NADPH + H+ (R02736, EC 1.1.1.363, 1.1.1.49). Catalysed by glucose-6-phosphate 1-dehydrogenase: zwf (ABFI50_00525).
2) D-Glucono-1,5-lactone 6-phosphate <=> 6-Phospho-D-gluconate. Reaction R02035.
3) 6-Phospho-D-gluconate <=> 2-Dehydro-3-deoxy-6-phospho-D-gluconate. 6-Phospho-D-gluconate <=> 2-Dehydro-3-deoxy-6-phospho-D-gluconate + H2O (R02036, EC 4.2.1.12). Catalysed by phosphogluconate dehydratase: edd (ABFI50_00520).
4) 2-Dehydro-3-deoxy-6-phospho-D-gluconate <=> D-Glyceraldehyde 3-phosphate + Pyruvate (R05605, EC 4.1.2.14). Catalysed by 2-dehydro-3-deoxyphosphogluconate aldolase / (4S)-4-hydroxy-2-oxoglutarate aldolase: kdgA (ABFI50_00515).

Assimilatory nitrate reduction, nitrate => ammonia (module M00531, complete in this genome):
1) Nitrate <=> Nitrite. Nitrite + Acceptor + H2O <=> Nitrate + Reduced acceptor (R00798, EC 1.7.99.-). Catalysed by nitrate reductase / nitrite oxidoreductase, beta subunit: narH (ABFI50_20535), narH (ABFI50_21535); nitrate reductase gamma subunit: narI (ABFI50_20545), narI (ABFI50_21525).
2) Nitrite <=> Ammonia. Ammonia + 3 NAD+ + 2 H2O <=> Nitrite + 3 NADH + 3 H+ (R00787, EC 1.7.1.4). Catalysed by nitrite reductase [NAD(P)H]: nirB (ABFI50_21570). Alternatively: Ammonia + 3 NADP+ + 2 H2O <=> Nitrite + 3 NADPH + 3 H+ (R00789, EC 1.7.1.4). Catalysed by nitrite reductase [NAD(P)H]: nirB.

Phosphate acetyltransferase-acetate kinase pathway, acetyl-CoA => acetate (module M00579, complete in this genome):
1) Acetyl-CoA <=> Acetyl phosphate. Acetyl-CoA + Orthophosphate <=> CoA + Acetyl phosphate (R00230, EC 2.3.1.8). Catalysed by phosphate acetyltransferase: pta (ABFI50_02495).
2) Acetyl phosphate <=> Acetate. ATP + Acetate <=> ADP + Acetyl phosphate (R00315, EC 2.7.2.1). Catalysed by acetate kinase: ackA (ABFI50_02490).

CAM (Crassulacean acid metabolism), dark (module M00168, complete in this genome):
1) Phosphoenolpyruvate + CO2 <=> Oxaloacetate. Orthophosphate + Oxaloacetate <=> H2O + Phosphoenolpyruvate + CO2 (R00345, EC 4.1.1.31). Catalysed by phosphoenolpyruvate carboxylase: ppc (ABFI50_08535).
2) Oxaloacetate <=> (S)-Malate. (S)-Malate + NAD+ <=> Oxaloacetate + NADH + H+ (R00342, EC 1.1.1.37). Catalysed by malate dehydrogenase: mdh (ABFI50_06770).

Pentose phosphate pathway (Pentose phosphate cycle) (module M00004, partly present):
1) beta-D-Glucose 6-phosphate <=> D-Glucono-1,5-lactone 6-phosphate. Reaction R02736 (zwf), as in step 1 of module M00008. Alternatively: beta-D-Glucose 6-phosphate + NAD+ <=> D-Glucono-1,5-lactone 6-phosphate + NADH + H+ (R10907, EC 1.1.1.363). Catalysed by glucose-6-phosphate 1-dehydrogenase: zwf.
2) D-Glucono-1,5-lactone 6-phosphate <=> 6-Phospho-D-gluconate. Reaction R02035.
3) 6-Phospho-D-gluconate <=> D-Ribulose 5-phosphate. 6-Phospho-D-gluconate + NADP+ <=> D-Ribulose 5-phosphate + CO2 + NADPH + H+ (R01528, EC 1.1.1.44). Catalysed by 6-phosphogluconate dehydrogenase: gndA (ABFI50_01505). Alternatively: 6-Phospho-D-gluconate + NAD+ <=> D-Ribulose 5-phosphate + CO2 + NADH + H+ (R10221, EC 1.1.1.343). Catalysed by 6-phosphogluconate dehydrogenase: gndA.
4) D-Ribulose 5-phosphate <=> D-Xylulose 5-phosphate. Reaction R01529.
5) From the product of step 3: D-Ribulose 5-phosphate <=> D-Ribose 5-phosphate. Reaction R01056 (rpiA), as in step 5 of module M00007.
6) D-Ribose 5-phosphate + D-Xylulose 5-phosphate <=> Sedoheptulose 7-phosphate + D-Glyceraldehyde 3-phosphate. Reaction R01641 (tkt), as in step 3 of module M00007.
7) Sedoheptulose 7-phosphate + D-Glyceraldehyde 3-phosphate <=> D-Erythrose 4-phosphate + D-Fructose 6-phosphate. Reaction R08575 (tal), as in step 2 of module M00007.
8) D-Erythrose 4-phosphate + D-Xylulose 5-phosphate <=> D-Fructose 6-phosphate + D-Glyceraldehyde 3-phosphate. Reaction R01067 (tkt), as in step 1 of module M00007.
9) D-Fructose 6-phosphate <=> alpha-D-Glucose 6-phosphate. alpha-D-Glucose 6-phosphate <=> D-Fructose 6-phosphate (R13199, EC 5.3.1.9). Catalysed by glucose-6-phosphate isomerase: pgi (ABFI50_10375).
10) alpha-D-Glucose 6-phosphate <=> beta-D-Glucose 6-phosphate (R02739, EC 5.3.1.9). Catalysed by glucose-6-phosphate isomerase: pgi.

Reductive citrate cycle (Arnon-Buchanan cycle) (module M00173, partly present):
1) Acetyl-CoA <=> Pyruvate. 2 Reduced ferredoxin + Acetyl-CoA + CO2 + 2 H+ <=> 2 Oxidized ferredoxin + Pyruvate + CoA (R01196, EC 1.2.7.1). Catalysed by pyruvate-ferredoxin/flavodoxin oxidoreductase: nifJ (ABFI50_20870). Alternatively: Pyruvate + CoA + Oxidized flavodoxin <=> Acetyl-CoA + CO2 + Reduced flavodoxin (R10866, EC 1.2.8.1). Catalysed by pyruvate-ferredoxin/flavodoxin oxidoreductase: nifJ.
2) Pyruvate <=> Phosphoenolpyruvate. Reaction R00199 or R00206.
3) Phosphoenolpyruvate <=> Oxaloacetate. Reaction R00345 (ppc), as in step 1 of module M00168.
4) Oxaloacetate <=> (S)-Malate. Reaction R00342 (mdh), as in step 2 of module M00168.
5) (S)-Malate <=> Fumarate. (S)-Malate <=> Fumarate + H2O (R01082, EC 4.2.1.2). Catalysed by fumarate hydratase D: fumD (ABFI50_18445); fumarate hydratase, class II: fumC (ABFI50_18740).
6) Fumarate <=> Succinate. Quinone + Succinate <=> Hydroquinone + Fumarate (R02164, EC 1.3.5.1). Catalysed by succinate dehydrogenase flavoprotein subunit: sdhA (ABFI50_15535); succinate dehydrogenase iron-sulfur subunit: sdhB (ABFI50_15540); succinate dehydrogenase membrane anchor subunit: sdhD (ABFI50_15530); succinate dehydrogenase flavoprotein subunit: frdA (ABFI50_11060); succinate dehydrogenase iron-sulfur subunit: frdB (ABFI50_11055); succinate dehydrogenase subunit C: frdC (ABFI50_11050); succinate dehydrogenase subunit D: frdD (ABFI50_11045).
7) Succinate <=> Succinyl-CoA. ATP + Succinate + CoA <=> ADP + Orthophosphate + Succinyl-CoA (R00405, EC 6.2.1.5). Catalysed by succinyl-CoA synthetase alpha subunit: sucD (ABFI50_15560); succinyl-CoA synthetase beta subunit: sucC (ABFI50_15555).
8) Succinyl-CoA <=> 2-Oxoglutarate. Reaction R01197.
9) 2-Oxoglutarate <=> Isocitrate. Isocitrate + NADP+ <=> 2-Oxoglutarate + CO2 + NADPH + H+ (R00267, EC 1.1.1.42). Catalysed by isocitrate dehydrogenase: icd (ABFI50_17775).
10) Isocitrate <=> cis-Aconitate. Isocitrate <=> cis-Aconitate + H2O (R01900, EC 4.2.1.3). Catalysed by aconitate hydratase 2 / 2-methylisocitrate dehydratase: acnB (ABFI50_12910).
11) cis-Aconitate <=> Citrate. Citrate <=> cis-Aconitate + H2O (R01325, EC 4.2.1.3). Catalysed by aconitate hydratase 2 / 2-methylisocitrate dehydratase: acnB.
12) Citrate <=> (3S)-Citryl-CoA. Reaction R01322.
13) (3S)-Citryl-CoA <=> Oxaloacetate + Acetyl-CoA. Reaction R00354.

Reductive pentose phosphate cycle (Calvin cycle) (module M00165, partly present):
1) CO2 + D-Ribulose 1,5-bisphosphate <=> 3-Phospho-D-glycerate. Reaction R00024.
2) 3-Phospho-D-glycerate <=> 3-Phospho-D-glyceroyl phosphate. ATP + 3-Phospho-D-glycerate <=> ADP + 3-Phospho-D-glyceroyl phosphate (R01512, EC 2.7.2.3). Catalysed by phosphoglycerate kinase: pgk (ABFI50_05150).
3) 3-Phospho-D-glyceroyl phosphate <=> D-Glyceraldehyde 3-phosphate. D-Glyceraldehyde 3-phosphate + Orthophosphate + NAD+ <=> 3-Phospho-D-glyceroyl phosphate + NADH + H+ (R01061, EC 1.2.1.12). Catalysed by glyceraldehyde 3-phosphate dehydrogenase (phosphorylating): gap (ABFI50_00175), gapA (ABFI50_17880), gap (ABFI50_19530).
4) D-Glyceraldehyde 3-phosphate <=> Glycerone phosphate (R01015, EC 5.3.1.1). Catalysed by triosephosphate isomerase (TIM): tpiA (ABFI50_08655).
5) D-Glyceraldehyde 3-phosphate + Glycerone phosphate <=> D-Fructose 1,6-bisphosphate. D-Fructose 1,6-bisphosphate <=> Glycerone phosphate + D-Glyceraldehyde 3-phosphate (R01068, EC 4.1.2.13). Catalysed by fructose-bisphosphate aldolase, class II: fbaA (ABFI50_05145); fructose-bisphosphate aldolase, class I: fbaB (ABFI50_01750).
6) D-Fructose 1,6-bisphosphate <=> D-Fructose 6-phosphate. D-Fructose 1,6-bisphosphate + H2O <=> D-Fructose 6-phosphate + Orthophosphate (R00762, EC 3.1.3.11). Catalysed by fructose-1,6-bisphosphatase II: glpX (ABFI50_08635); fructose-1,6-bisphosphatase I: fbp (ABFI50_11445).
7) D-Fructose 6-phosphate + D-Glyceraldehyde 3-phosphate <=> D-Erythrose 4-phosphate + D-Xylulose 5-phosphate. Reaction R01067 (tkt), as in step 1 of module M00007.
8) D-Erythrose 4-phosphate + Glycerone phosphate <=> Sedoheptulose 1,7-bisphosphate. Sedoheptulose 1,7-bisphosphate <=> Glycerone phosphate + D-Erythrose 4-phosphate (R01829, EC 4.1.2.13). Catalysed by fructose-bisphosphate aldolase, class II: fbaA; fructose-bisphosphate aldolase, class I: fbaB.
9) From the product of step 7: D-Erythrose 4-phosphate + D-Fructose 6-phosphate <=> Sedoheptulose 7-phosphate + D-Glyceraldehyde 3-phosphate. Reaction R08575 (tal), as in step 2 of module M00007.
10) From the product of step 8: Sedoheptulose 1,7-bisphosphate <=> Sedoheptulose 7-phosphate. Reaction R01845.
11) Sedoheptulose 7-phosphate + D-Glyceraldehyde 3-phosphate <=> D-Ribose 5-phosphate + D-Xylulose 5-phosphate. Reaction R01641 (tkt), as in step 3 of module M00007.
12) D-Ribose 5-phosphate <=> D-Ribulose 5-phosphate. Reaction R01056 (rpiA), as in step 5 of module M00007.
13) From the product of step 11: D-Xylulose 5-phosphate <=> D-Ribulose 5-phosphate. Reaction R01529.
14) D-Ribulose 5-phosphate <=> D-Ribulose 1,5-bisphosphate. Reaction R01523.

Phenylacetate degradation, phenylaxetate => acetyl-CoA/succinyl-CoA (module M00878, partly present):
1) Phenylacetic acid <=> Phenylacetyl-CoA. ATP + Phenylacetic acid + CoA <=> AMP + Diphosphate + Phenylacetyl-CoA (R02539, EC 6.2.1.30). Catalysed by phenylacetate-CoA ligase: paaK (ABFI50_19255).
2) Phenylacetyl-CoA <=> 2-(1,2-Epoxy-1,2-dihydrophenyl)acetyl-CoA. Phenylacetyl-CoA + Oxygen + NADPH + H+ <=> 2-(1,2-Epoxy-1,2-dihydrophenyl)acetyl-CoA + H2O + NADP+ (R09838, EC 1.14.13.149). Catalysed by ring-1,2-phenylacetyl-CoA epoxidase subunit PaaA: paaA (ABFI50_19205); ring-1,2-phenylacetyl-CoA epoxidase subunit PaaB: paaB (ABFI50_19210); ring-1,2-phenylacetyl-CoA epoxidase subunit PaaC: paaC (ABFI50_19215); ring-1,2-phenylacetyl-CoA epoxidase subunit PaaD: paaD (ABFI50_19220); ring-1,2-phenylacetyl-CoA epoxidase subunit PaaE: paaE (ABFI50_19225).
3) 2-(1,2-Epoxy-1,2-dihydrophenyl)acetyl-CoA <=> 2-Oxepin-2(3H)-ylideneacetyl-CoA (R09837, EC 5.3.3.18). Catalysed by 2-(1,2-epoxy-1,2-dihydrophenyl)acetyl-CoA isomerase: paaG (ABFI50_19235).
4) 2-Oxepin-2(3H)-ylideneacetyl-CoA <=> 3-Oxo-5,6-dehydrosuberyl-CoA semialdehyde. Reaction R09836.
5) 3-Oxo-5,6-dehydrosuberyl-CoA semialdehyde <=> 3-Oxo-5,6-dehydrosuberyl-CoA. Reaction R09820.
6) 3-Oxo-5,6-dehydrosuberyl-CoA <=> 5-Carboxy-2-pentenoyl-CoA. 3-Oxo-5,6-dehydrosuberyl-CoA + CoA <=> 5-Carboxy-2-pentenoyl-CoA + Acetyl-CoA (R09839, EC 2.3.1.223). Catalysed by 2-(1,2-epoxy-1,2-dihydrophenyl)acetyl-CoA isomerase: paaG.
7) 5-Carboxy-2-pentenoyl-CoA <=> (3S)-3-Hydroxyadipyl-CoA. 5-Carboxy-2-pentenoyl-CoA + H2O <=> (3S)-3-Hydroxyadipyl-CoA (R06942, EC 4.2.1.17). Catalysed by enoyl-CoA hydratase: paaF (ABFI50_19230); 3-hydroxyacyl-CoA dehydrogenase / enoyl-CoA hydratase / 3-hydroxybutyryl-CoA epimerase: fadJ (ABFI50_02700); 3-hydroxyacyl-CoA dehydrogenase / enoyl-CoA hydratase / 3-hydroxybutyryl-CoA epimerase / enoyl-CoA isomerase: fadB (ABFI50_08045).
8) (3S)-3-Hydroxyadipyl-CoA <=> 3-Oxoadipyl-CoA. (3S)-3-Hydroxyadipyl-CoA + NAD+ <=> 3-Oxoadipyl-CoA + NADH + H+ (R06941, EC 1.1.1.35). Catalysed by 3-hydroxyacyl-CoA dehydrogenase / enoyl-CoA hydratase / 3-hydroxybutyryl-CoA epimerase: fadJ; 3-hydroxyacyl-CoA dehydrogenase / enoyl-CoA hydratase / 3-hydroxybutyryl-CoA epimerase / enoyl-CoA isomerase: fadB.
9) 3-Oxoadipyl-CoA <=> Succinyl-CoA. Succinyl-CoA + Acetyl-CoA <=> CoA + 3-Oxoadipyl-CoA (R00829, EC 2.3.1.16). Catalysed by acetyl-CoA acyltransferase: fadI (ABFI50_02705), fadA (ABFI50_08050).

Homoprotocatechuate degradation, homoprotocatechuate => 2-oxohept-3-enedioate (module M00533, partly present):
1) 3,4-Dihydroxyphenylacetate <=> 2-Hydroxy-5-carboxymethylmuconate semialdehyde. 3,4-Dihydroxyphenylacetate + Oxygen <=> 2-Hydroxy-5-carboxymethylmuconate semialdehyde (R03303, EC 1.13.11.15). Catalysed by 3,4-dihydroxyphenylacetate 2,3-dioxygenase: hpaD (ABFI50_12040).
2) 2-Hydroxy-5-carboxymethylmuconate semialdehyde <=> 5-Carboxymethyl-2-hydroxymuconate. 2-Hydroxy-5-carboxymethylmuconate semialdehyde + NAD+ + H2O <=> 5-Carboxymethyl-2-hydroxymuconate + NADH + H+ (R04418, EC 1.2.1.60). Catalysed by 5-carboxymethyl-2-hydroxymuconic-semialdehyde dehydrogenase: hpaE (ABFI50_12045).
3) 5-Carboxymethyl-2-hydroxymuconate <=> 5-Carboxy-2-oxohept-3-enedioate. Reaction R04379.
4) 5-Carboxy-2-oxohept-3-enedioate <=> 2-Hydroxyhepta-2,4-dienedioate. 5-Carboxy-2-oxohept-3-enedioate <=> 2-Hydroxyhepta-2,4-dienedioate + CO2 (R04380, EC 4.1.1.68). Catalysed by 5-oxopent-3-ene-1,2,5-tricarboxylate decarboxylase / 2-hydroxyhepta-2,4-diene-1,7-dioate isomerase: hpaG (ABFI50_12050).
5) 2-Hydroxyhepta-2,4-dienedioate <=> 2-Oxohept-3-enedioate. 2-Oxohept-3-enedioate <=> 2-Hydroxyhepta-2,4-dienedioate (R04134, EC 5.3.3.-). Catalysed by 5-oxopent-3-ene-1,2,5-tricarboxylate decarboxylase / 2-hydroxyhepta-2,4-diene-1,7-dioate isomerase: hpaG.

Ectoine biosynthesis, aspartate => ectoine (module M00033, partly present):
1) L-Aspartate <=> 4-Phospho-L-aspartate. ATP + L-Aspartate <=> ADP + 4-Phospho-L-aspartate (R00480, EC 2.7.2.4). Catalysed by aspartate kinase: lysC (ABFI50_10370); bifunctional aspartokinase / homoserine dehydrogenase 1: thrA (ABFI50_12415).
2) 4-Phospho-L-aspartate <=> L-Aspartate 4-semialdehyde. L-Aspartate 4-semialdehyde + Orthophosphate + NADP+ <=> 4-Phospho-L-aspartate + NADPH + H+ (R02291, EC 1.2.1.11). Catalysed by aspartate-semialdehyde dehydrogenase: asd (ABFI50_07720).
3) L-Aspartate 4-semialdehyde <=> L-2,4-Diaminobutanoate. L-Glutamate + L-Aspartate 4-semialdehyde <=> 2-Oxoglutarate + L-2,4-Diaminobutanoate (R06977, EC 2.6.1.76). Catalysed by diaminobutyrate-2-oxoglutarate transaminase: ABFI50_01835.
4) L-2,4-Diaminobutanoate <=> N(gamma)-Acetyldiaminobutyrate. Reaction R06978.
5) N(gamma)-Acetyldiaminobutyrate <=> Ectoine. Reaction R06979.

Further reactions:
Acetyl-CoA <=> Malonyl-CoA. ATP + Acetyl-CoA + HCO3- <=> ADP + Orthophosphate + Malonyl-CoA (R00742, EC 6.4.1.2). Catalysed by acetyl-CoA carboxylase, biotin carboxylase subunit: accC (ABFI50_06885); acetyl-CoA carboxylase carboxyl transferase subunit beta: accD (ABFI50_02615); acetyl-CoA carboxylase biotin carboxyl carrier protein: accB (ABFI50_06880).
3-Hydroxypropionyl-CoA <=> Propenoyl-CoA. 3-Hydroxypropionyl-CoA <=> Propenoyl-CoA + H2O (R03045, EC 4.2.1.17). Catalysed by enoyl-CoA hydratase: paaF; 3-hydroxyacyl-CoA dehydrogenase / enoyl-CoA hydratase / 3-hydroxybutyryl-CoA epimerase: fadJ; 3-hydroxyacyl-CoA dehydrogenase / enoyl-CoA hydratase / 3-hydroxybutyryl-CoA epimerase / enoyl-CoA isomerase: fadB.
Crotonoyl-CoA <=> (S)-3-Hydroxybutanoyl-CoA. (S)-3-Hydroxybutanoyl-CoA <=> Crotonoyl-CoA + H2O (R03026, EC 4.2.1.17). Catalysed by enoyl-CoA hydratase: paaF; 3-hydroxyacyl-CoA dehydrogenase / enoyl-CoA hydratase / 3-hydroxybutyryl-CoA epimerase: fadJ; 3-hydroxyacyl-CoA dehydrogenase / enoyl-CoA hydratase / 3-hydroxybutyryl-CoA epimerase / enoyl-CoA isomerase: fadB.
(S)-3-Hydroxybutanoyl-CoA <=> Acetoacetyl-CoA. (S)-3-Hydroxybutanoyl-CoA + NAD+ <=> Acetoacetyl-CoA + NADH + H+ (R01975, EC 1.1.1.35). Catalysed by 3-hydroxyacyl-CoA dehydrogenase / enoyl-CoA hydratase / 3-hydroxybutyryl-CoA epimerase: fadJ; 3-hydroxyacyl-CoA dehydrogenase / enoyl-CoA hydratase / 3-hydroxybutyryl-CoA epimerase / enoyl-CoA isomerase: fadB.
Acetoacetyl-CoA <=> Acetyl-CoA. 2 Acetyl-CoA <=> CoA + Acetoacetyl-CoA (R00238, EC 2.3.1.16). Catalysed by acetyl-CoA acyltransferase: fadI, fadA.
2-Hydroxymuconate <=> gamma-Oxalocrotonate (R03966, EC 5.3.2.6). Catalysed by 4-oxalocrotonate tautomerase: pptA (ABFI50_20685).
Acetaldehyde <=> Acetyl-CoA. Acetaldehyde + CoA + NAD+ <=> Acetyl-CoA + NADH + H+ (R00228, EC 1.2.1.10). Catalysed by acetaldehyde dehydrogenase / alcohol dehydrogenase: adhE (ABFI50_21465).
2-Hydroxy-5-methyl-cis,cis-muconate <=> 2-Oxo-5-methyl-cis-muconate (R05389, EC 5.3.2.6). Catalysed by 4-oxalocrotonate tautomerase: pptA.
Isocitrate <=> Oxalosuccinate. Isocitrate + NADP+ <=> Oxalosuccinate + NADPH + H+ (R01899, EC 1.1.1.42). Catalysed by isocitrate dehydrogenase: icd.
Oxalosuccinate <=> 2-Oxoglutarate. Oxalosuccinate <=> 2-Oxoglutarate + CO2 (R00268, EC 1.1.1.42). Catalysed by isocitrate dehydrogenase: icd.
2-Oxoglutarate <=> L-Glutamate. L-Glutamate + NADP+ + H2O <=> 2-Oxoglutarate + Ammonia + NADPH + H+ (R00248, EC 1.4.1.13, 1.4.1.4). Catalysed by glutamate dehydrogenase (NADP+): gdhA (ABFI50_17930); glutamate synthase (NADPH) large chain: gltB (ABFI50_06700); glutamate synthase (NADPH) small chain: gltD (ABFI50_06705).
Glycine <=> L-Serine. 5,10-Methylenetetrahydrofolate + Glycine + H2O <=> Tetrahydrofolate + L-Serine (R00945, EC 2.1.2.1). Catalysed by glycine hydroxymethyltransferase: glyA (ABFI50_03565).
Hydroxypyruvate <=> D-Glycerate. D-Glycerate + NAD+ <=> Hydroxypyruvate + NADH + H+ (R01388, EC 1.1.1.81). Catalysed by glyoxylate/hydroxypyruvate/2-ketogluconate reductase: ghrB (ABFI50_10045); glyoxylate/hydroxypyruvate reductase: ghrA (ABFI50_17240).
Acetate <=> Acetyl-CoA. ATP + Acetate + CoA <=> AMP + Diphosphate + Acetyl-CoA (R00235, EC 6.2.1.1). Catalysed by acetyl-CoA synthetase: acs (ABFI50_10750).
CO2 <=> Formate. CO2 + Hydrogen <=> Formate (R12754, EC 1.17.98.5). Catalysed by formate dehydrogenase (hydrogenase) / hydrogen-dependent carbon dioxide reductase: fdhF (ABFI50_10765), fdhF (ABFI50_18345).
10-Formyltetrahydrofolate <=> 5,10-Methenyltetrahydrofolate. 5,10-Methenyltetrahydrofolate + H2O <=> 10-Formyltetrahydrofolate + H+ (R01655, EC 3.5.4.9). Catalysed by methylenetetrahydrofolate dehydrogenase (NADP+) / methenyltetrahydrofolate cyclohydrolase: folD (ABFI50_14490).
5,10-Methenyltetrahydrofolate <=> 5,10-Methylenetetrahydrofolate. 5,10-Methylenetetrahydrofolate + NADP+ <=> 5,10-Methenyltetrahydrofolate + NADPH (R01220, EC 1.5.1.5). Catalysed by methylenetetrahydrofolate dehydrogenase (NADP+) / methenyltetrahydrofolate cyclohydrolase: folD.
5,10-Methylenetetrahydrofolate <=> 5-Methyltetrahydrofolate. 5-Methyltetrahydrofolate + NAD+ <=> 5,10-Methylenetetrahydrofolate + NADH + H+ (R07168, EC 1.5.1.54). Catalysed by methylenetetrahydrofolate reductase (NADH): metF (ABFI50_08560).
Cadaverine <=> 5-Aminopentanal. Cadaverine + 2-Oxoglutarate <=> 5-Aminopentanal + L-Glutamate (R12214, EC 2.6.1.82). Catalysed by putrescine aminotransferase: ygjG (ABFI50_06030).
5-Aminopentanal <=> 5-Aminopentanoate. 5-Aminopentanal + NAD+ + H2O <=> 5-Aminopentanoate + NADH + H+ (R12215, EC 1.2.1.19). Catalysed by aminobutyraldehyde dehydrogenase: patD (ABFI50_20810).
(2R)-3-Sulfolactate <=> 3-Sulfopyruvate. (2R)-3-Sulfolactate + NAD+ <=> 3-Sulfopyruvate + NADH + H+ (R07136, EC 1.1.1.37). Catalysed by malate dehydrogenase: mdh.
D-Galactonate <=> 2-Dehydro-3-deoxy-D-galactonate. D-Galactonate <=> 2-Dehydro-3-deoxy-D-galactonate + H2O (R03033, EC 4.2.1.6). Catalysed by galactonate dehydratase: dgoD (ABFI50_09290).
3-Dehydro-L-gulonate 6-phosphate <=> L-Xylulose 5-phosphate. 3-Dehydro-L-gulonate 6-phosphate + H+ <=> L-Xylulose 5-phosphate + CO2 (R07125, EC 4.1.1.85). Catalysed by 3-dehydro-L-gulonate-6-phosphate decarboxylase: ulaD (ABFI50_11240).
D-Galacturonate <=> D-Tagaturonate (R01983, EC 5.3.1.12). Catalysed by glucuronate isomerase: uxaC (ABFI50_06130).
